Path2Models BMID000000140242: Tropane, piperidine and pyridine alkaloid biosynthesis
Organism: Treponema primitia (strain ATCC BAA-887 / DSM 12427 / ZAS-2)
2 reactions and 4 genes.
The model assigns no subsystems; reactions are grouped by the KEGG pathway of their KEGG reaction, so a group may be only a fragment of its pathway. Arrows are two-way because the pipeline did not curate directions.

1. L-Phenylalanine:2-oxoglutarate aminotransferase (MNXR32168_i), EC 2.6.1.1, 2.6.1.24, 2.6.1.42, 2.6.1.5, 2.6.1.57, 2.6.1.58, 2.6.1.60, 2.6.1.7, 2.6.1.9
   2-oxoglutarate + L-phenylalanine <-> keto-phenylpyruvate + L-glutamate  (intracellular)
   Genes: TREPR_3205 or TREPR_2697 or MetaCyc_GH5L_848_MONOMER or MetaCyc_GH5L_1392_MONOMER

2. L-phenylalanine:pyruvate aminotransferase (MNXR8072_i), EC 2.6.1.58
   pyruvate + L-phenylalanine <-> keto-phenylpyruvate + L-alanine zwitterion  (intracellular)
   Genes: TREPR_2697 or TREPR_3205

Genes: TREPR_3205, TREPR_2697, MetaCyc_GH5L_848_MONOMER, MetaCyc_GH5L_1392_MONOMER